One subsystem of Lactobacillus plantarum strain CLP0611 (Tjmoutinho/Lactobacillus), a genome-scale metabolic model of Lactiplantibacillus plantarum: 46 reactions and 39 genes.
The model file names no subsystems; reactions are grouped by the subsystem or pathway that their identifiers have in BiGG, VMH, KEGG or MetaCyc, so a group may be only a fragment of its pathway.

1. ATP phosphohydrolase (protein-secreting), EC 3.6.1.15, 3.6.1.3, 3.6.1.5
   H2O + ATP => ADP + Phosphate + H+  (cytosol)
   Genes: 1590_._386_._peg_._375 or 1590_._386_._peg_._731

2. ATP:adenylylsulfate 3'-phosphotransferase, EC 2.7.1.25
   ATP + APS <=> ADP + 3-phosphoadenylylsulfate + H+  (cytosol)
   Genes: 1590_._386_._peg_._1120

3. guanosine-3',5'-bis(diphosphate) 3'-diphosphohydrolase, EC 3.1.7.2
   H2O + Guanosine 3',5'-bis(diphosphate) => PPi + GDP  (cytosol)
   Genes: 1590_._386_._peg_._1648

4. ATP:AMP phosphotransferase, EC 2.7.4.3
   ATP + AMP + H+ <=> 2 ADP  (cytosol)
   Genes: 1590_._386_._peg_._860

5. 2'-Deoxyguanosine 5'-triphosphate:oxydized-thioredoxin 2'-oxidoreductase, EC 1.17.4.2
   GTP + trdrd => H2O + dGTP + trdox  (cytosol)
   Genes: 1590_._386_._peg_._2538

6. ATP:dGDP phosphotransferase, EC 2.7.4.6
   ATP + dGDP <=> ADP + dGTP  (cytosol)
   Genes: 1590_._386_._peg_._217

7. ATP:deoxyguanosine 5'-phosphotransferase, EC 2.7.1.113
   ATP + Deoxyguanosine <=> ADP + H+ + dGMP  (cytosol)
   Genes: ((1590_._386_._peg_._1085 or 1590_._386_._peg_._826) and (1590_._386_._peg_._1085 or 1590_._386_._peg_._826)) or (1590_._386_._peg_._1085 or 1590_._386_._peg_._826)

8. ATP:(d)GMP phosphotransferase, EC 2.7.4.12, 2.7.4.8
   ATP + H+ + dGMP <=> ADP + dGDP  (cytosol)
   Genes: 1590_._386_._peg_._1299 or 1590_._386_._peg_._1299

9. Adenosine ribohydrolase, EC 3.2.2.1, 3.2.2.7, 3.2.2.8
   H2O + Adenosine <=> D-Ribose + Adenine  (cytosol)
   Genes: 1590_._386_._peg_._2233

10. Xanthosine ribohydrolase, EC 3.2.2.1, 3.2.2.8
   H2O + Xanthosine <=> D-Ribose + XAN  (cytosol)
   Genes: 1590_._386_._peg_._2233

11. Inosine ribohydrolase, EC 3.2.2.1, 3.2.2.2, 3.2.2.8
   H2O + Inosine <=> D-Ribose + HYXN  (cytosol)
   Genes: 1590_._386_._peg_._2233

12. Guanosine ribohydrolase, EC 3.2.2.1, 3.2.2.8
   H2O + Guanosine <=> D-Ribose + Guanine  (cytosol)
   Genes: 1590_._386_._peg_._2233

13. GMP:diphosphate 5-phospho-alpha-D-ribosyltransferase, EC 2.4.2.22, 2.4.2.7, 2.4.2.8
   PRPP + Guanine => PPi + H+ + GMP  (cytosol)
   Genes: 1590_._386_._peg_._462

14. inosine-5'-phosphate:NADP+ oxidoreductase (aminating), EC 1.6.6.8, 1.7.1.7
   NADPH + 2 H+ + GMP => NADP + NH3 + IMP  (cytosol)
   Genes: 1590_._386_._peg_._2871

15. IMP:L-aspartate ligase (GDP-forming), EC 6.3.4.4
   GTP + L-Aspartate + IMP => Phosphate + GDP + 2 H+ + Adenylosuccinate  (cytosol)
   Genes: 1590_._386_._peg_._2870

16. N6-(1,2-dicarboxyethyl)AMP AMP-lyase (fumarate-forming), EC 4.3.2.2
   Adenylosuccinate <=> AMP + Fumarate  (cytosol)
   Genes: 1590_._386_._peg_._2869 or 1590_._386_._peg_._2869

17. 1-(5'-Phosphoribosyl)-5-amino-4-(N-succinocarboxamide)-imidazole AMP-lyase, EC 4.3.2.2
   SAICAR <=> H+ + Fumarate + AICAR  (cytosol)
   Genes: 1590_._386_._peg_._2869 or 1590_._386_._peg_._2869

18. 10-Formyltetrahydrofolate:5'-phosphoribosyl-5-amino-4-imidazolecarboxamide formyltransferase, EC 2.1.2.3
   10-Formyltetrahydrofolate + AICAR <=> Tetrahydrofolate + FAICAR  (cytosol)
   Genes: 1590_._386_._peg_._2333 and 1590_._386_._peg_._2333

19. 10-Formyltetrahydrofolate:5'-phosphoribosylglycinamide formyltransferase, EC 2.1.2.2
   10-Formyltetrahydrofolate + GAR <=> H+ + Tetrahydrofolate + N-Formyl-GAR  (cytosol)
   Genes: 1590_._386_._peg_._2334 or 1590_._386_._peg_._2334

20. 5'-Phosphoribosylformylglycinamide:L-glutamine amido-ligase (ADP-forming), EC 6.3.5.3
   H2O + ATP + L-Glutamine + N-Formyl-GAR => ADP + Phosphate + L-Glutamate + H+ + 5'-Phosphoribosylformylglycinamidine  (cytosol)
   Genes: 1590_._386_._peg_._2337 and 1590_._386_._peg_._2338 and 1590_._386_._peg_._2339

21. 2-(Formamido)-N1-(5-phosphoribosyl)acetamidine cyclo-ligase (ADP-forming), EC 6.3.3.1
   ATP + 5'-Phosphoribosylformylglycinamidine <=> ADP + Phosphate + H+ + AIR  (cytosol)
   Genes: 1590_._386_._peg_._2335 or 1590_._386_._peg_._2335

22. IMP 1,2-hydrolase (decyclizing), EC 2.1.2.3, 3.5.4.10
   H2O + IMP <=> FAICAR  (cytosol)
   Genes: 1590_._386_._peg_._2333 and 1590_._386_._peg_._2333

23. IMP:NAD+ oxidoreductase, EC 1.1.1.205
   H2O + NAD + IMP <=> NADH + H+ + XMP  (cytosol)
   Genes: 1590_._386_._peg_._2804

24. ATP:GMP phosphotransferase, EC 2.7.4.8
   ATP + H+ + GMP <=> ADP + GDP  (cytosol)
   Genes: 1590_._386_._peg_._1299 or 1590_._386_._peg_._1299

25. IMP:diphosphate phospho-D-ribosyltransferase, EC 2.4.2.8
   PRPP + HYXN => PPi + H+ + IMP  (cytosol)
   Genes: 1590_._386_._peg_._462

26. XMP:pyrophosphate phosphoribosyltransferase, EC 2.4.2.22, 2.4.2.8
   PRPP + XAN => PPi + H+ + XMP  (cytosol)
   Genes: 1590_._386_._peg_._462 or 1590_._386_._peg_._927

27. Adenine aminohydrolase, EC 3.5.4.2
   H2O + H+ + Adenine => NH3 + HYXN  (cytosol)
   Genes: 1590_._386_._peg_._2925

28. AMP:diphosphate phospho-D-ribosyltransferase, EC 2.4.2.7, 2.4.2.8
   PRPP + Adenine => PPi + AMP + H+  (cytosol)
   Genes: 1590_._386_._peg_._1051 or 1590_._386_._peg_._1769

29. 5-phosphoribosylamine:diphosphate phospho-alpha-D-ribosyltransferase (glutamate-amidating), EC 2.4.2.14
   H2O + L-Glutamine + PRPP => PPi + L-Glutamate + H+ + 5-Phosphoribosylamine  (cytosol)
   Genes: 1590_._386_._peg_._2336 or 1590_._386_._peg_._1336

30. 5-Phospho-D-ribosylamine:glycine ligase (ADP-forming), EC 6.3.4.13
   ATP + Glycine + 5-Phosphoribosylamine => ADP + Phosphate + H+ + GAR  (cytosol)
   Genes: 1590_._386_._peg_._2332

31. ATP:GDP phosphotransferase, EC 2.7.4.6
   ATP + GDP <=> ADP + GTP  (cytosol)
   Genes: 1590_._386_._peg_._217

32. 1-(5-Phosphoribosyl)-5-amino-4-carboxyimidazole:L-aspartate ligase (ADP-forming), EC 6.3.2.6
   ATP + L-Aspartate + 5'-Phosphoribosyl-4-carboxy-5-aminoimidazole => ADP + Phosphate + H+ + SAICAR  (cytosol)
   Genes: 1590_._386_._peg_._2340 or 1590_._386_._peg_._2335

33. ATP:IDP phosphotransferase, EC 2.7.4.6
   ATP + IDP <=> ADP + ITP  (cytosol)
   Genes: 1590_._386_._peg_._217

34. ADPribose ribophosphohydrolase, EC 3.6.1.-, 3.6.1.13, 3.6.1.21
   H2O + ADPribose => AMP + 2 H+ + ribose-5-phosphate  (cytosol)
   Genes: 1590_._386_._peg_._1856

35. ATP:deoxyadenosine 5'-phosphotransferase, EC 2.7.1.76
   ATP + Deoxyadenosine <=> ADP + H+ + dAMP  (cytosol)
   Genes: (1590_._386_._peg_._1085 or 1590_._386_._peg_._826) and (1590_._386_._peg_._1085 or 1590_._386_._peg_._826)

36. ATP:dAMP phosphotransferase, EC 2.7.4.11, 2.7.4.3
   ATP + H+ + dAMP <=> ADP + dADP  (cytosol)
   Genes: 1590_._386_._peg_._860

37. ATP:dADP phosphotransferase, EC 2.7.4.6
   ATP + dADP <=> ADP + dATP  (cytosol)
   Genes: 1590_._386_._peg_._217

38. 2'-Deoxyadenosine 5'-diphosphate:oxidized-thioredoxin 2'-oxidoreductase, EC 1.17.4.1
   ADP + trdrd => H2O + dADP + trdox  (cytosol)
   Genes: 1590_._386_._peg_._2296 and 1590_._386_._peg_._533 and 1590_._386_._peg_._534

39. ATP:GTP 3'-diphosphotransferase, EC 2.7.6.5
   ATP + GTP <=> AMP + 2 H+ + Guanosine 5'-triphosphate,3'-diphosphate  (cytosol)
   Genes: 1590_._386_._peg_._1648 or (1590_._386_._peg_._1894 or 1590_._386_._peg_._267)

40. 2',3'-Cyclic AMP 3'-nucleotidohydrolase, EC 3.1.4.16
   H2O + 2',3'-Cyclic AMP => H+ + 3'-AMP  (cytosol)
   Genes: 1590_._386_._peg_._2967

41. 2',3'-Cyclic GMP 3'-nucleotidohydrolase, EC 3.1.4.16
   H2O + 2',3'-Cyclic GMP => H+ + Gp  (cytosol)
   Genes: 1590_._386_._peg_._2967

42. ATP:adenosine 5'-phosphotransferase, EC 2.7.1.20, 2.7.1.74
   ATP + Adenosine <=> ADP + AMP + H+  (cytosol)
   Genes: 1590_._386_._peg_._1206

43. 2'-Deoxyguanosine 5'-diphosphate:oxidized-thioredoxin 2'-oxidoreductase, EC 1.17.4.1
   GDP + trdrd => H2O + dGDP + trdox  (cytosol)
   Genes: 1590_._386_._peg_._2296 and 1590_._386_._peg_._533 and 1590_._386_._peg_._534

44. 5-Hydroxyisourate amidohydrolase, EC 3.5.2.17
   H2O + 5-Hydroxyisourate => H+ + 5-Hydroxy-2-oxo-4-ureido-2,5-dihydro-1H-imidazole-5-carboxylate  (cytosol)
   Genes: 1590_._386_._peg_._2320

45. rxn04457
   5-Hydroxy-2-oxo-4-ureido-2,5-dihydro-1H-imidazole-5-carboxylate => CO2 + (R)-Allantoin  (cytosol)

46. 2'-Deoxyadenosine 5'-triphosphate:oxydized-thioredoxin 2'-oxidoreductase, EC 1.17.4.2
   ATP + trdrd => H2O + dATP + trdox  (cytosol)
   Genes: 1590_._386_._peg_._2538

Subsystem: Purine metabolism